Pyrimidine synthesis in Escherichia coli str. K-12 substr. MG1655
Subsystem of AGORA 1.03 Escherichia coli str. K-12 substr. MG1655, a genome-scale metabolic model of Escherichia coli str. K-12 substr. MG1655. It holds 25 reactions and 17 genes.

reaction | equation | compartment | EC | gene rule | PMID
CBPS: Carbamoyl-Phosphate Synthase (Glutamine-Hydrolysing) | 2 ATP + L-glutamine + H2O + Bicarbonate → 2 ADP + Carbamoyl phosphate + L-glutamate(1-) + 2 H+ + phosphate | cytosol | 6.3.5.5 | 511145.12.peg.30 and 511145.12.peg.31 | -
ASPCT: aspartate carbamoyltransferase | L-aspartate(1-) + Carbamoyl phosphate → N-Carbamoyl-L-aspartate + H+ + phosphate | cytosol | 2.1.3.2 | 511145.12.peg.4378 | -
DHORTS: Dihydroorotase | (S)-dihydroorotate + H2O ⇌ N-Carbamoyl-L-aspartate + H+ | cytosol | 3.5.2.3 | 511145.12.peg.1104 | -
CTPS2: CTP Synthase (Glutamine) | ATP + L-glutamine + H2O + UTP → ADP + CTP + L-glutamate(1-) + 2 H+ + phosphate | cytosol | 6.3.4.2 | 511145.12.peg.2880 | -
DHORD2: dihydoorotic acid dehydrogenase (quinone8) | (S)-dihydroorotate + Ubiquinone-8 → Orotate + Ubiquinol-8 | cytosol | - | 511145.12.peg.979 | -
OROTPT: Orotidine-5-phosphate pyrophosphate phosphoribosyltransferase | Orotate + 5-Phospho-alpha-D-ribose 1-diphosphate → Orotidine 5-phosphate + Diphosphate | cytosol | - | 511145.12.peg.3762 | -
OMPDC: Orotidine-5-Phosphate Decarboxylase | H+ + Orotidine 5-phosphate → CO2 + UMP | cytosol | 4.1.1.23 | 511145.12.peg.1333 | -
DHORD5: dihydroorotic acid (menaquinone-8) | (S)-dihydroorotate + Menaquinone 8 → Menaquinol 8 + Orotate | cytosol | - | 511145.12.peg.979 | -
DHORDfum: Fumarate dependent DHORD | (S)-dihydroorotate + Fumarate → Orotate + Succinate | cytosol | 1.3.98.1 | - | -
DHORDi: (S)-Dihydroorotateoxygen oxidoreductase | (S)-dihydroorotate + O2 → Hydrogen peroxide + Orotate | cytosol | 1.3.99.11 | 511145.12.peg.979 | -
URIK1: Uridine Kinase (ATP:Uridine) | ATP + Uridine → ADP + H+ + UMP | cytosol | 2.7.1.213, 2.7.1.48 | 511145.12.peg.2143 | -
URIK10: cytidine kinase (dCTP:Cytidine) | Cytidine + dCTP → CMP + dCDP + H+ | cytosol | - | 511145.12.peg.2143 | -
URIK11: cytidine kinase (dUTP:Cytidine) | Cytidine + dUTP → CMP + dUDP + H+ | cytosol | - | 511145.12.peg.2143 | -
URIK12: cytidine kinase (dATP:Cytidine) | Cytidine + dATP → CMP + dADP + H+ | cytosol | - | 511145.12.peg.2143 | -
URIK13: cytidine kinase (dGTP:Cytidine) | Cytidine + dGTP → CMP + dGDP + H+ | cytosol | - | 511145.12.peg.2143 | -
URIK14: cytidine kinase (dTTP:Cytidine) | Cytidine + dTTP → CMP + dTDP + H+ | cytosol | - | 511145.12.peg.2143 | -
URIK2: uridine kinase (GTP:Uridine) | GTP + Uridine → GDP + H+ + UMP | cytosol | 2.7.1.48 | 511145.12.peg.2143 | -
URIK3: Urik3 | ITP(3-) + Uridine → H+ + IDP(3-) + UMP | cytosol | 2.7.1.48 | 511145.12.peg.2143 | -
URIK4: uridine kinase (UTP:Uridine) | Uridine + UTP → H+ + UDP + UMP | cytosol | - | 511145.12.peg.2143 | -
URIK5: uridine kinase (dCTP:Uridine) | dCTP + Uridine → dCDP + H+ + UMP | cytosol | - | 511145.12.peg.2143 | -
URIK6: uridine kinase (dUTP:Uridine) | dUTP + Uridine → dUDP + H+ + UMP | cytosol | - | 511145.12.peg.2143 | -
URIK7: uridine kinase (dATP:Uridine) | dATP + Uridine → dADP + H+ + UMP | cytosol | - | 511145.12.peg.2143 | -
URIK8: uridine kinase (dGTP:Uridine) | dGTP + Uridine → dGDP + H+ + UMP | cytosol | - | 511145.12.peg.2143 | -
URIK9: uridine kinase (dTTP:Uridine) | dTTP + Uridine → dTDP + H+ + UMP | cytosol | - | 511145.12.peg.2143 | -
YUMPS: yUMP synthetase | alpha-D-Ribose 5-phosphate + uracil ⇌ H2O + Pseudouridine 5-phosphate | cytosol | - | (511145.12.peg.1129 and 511145.12.peg.1182 and 511145.12.peg.1318 and 511145.12.peg.2271 and 511145.12.peg.2694 and 511145.12.peg.59) or (511145.12.peg.2413 and 511145.12.peg.3261) | -

Genes: 511145.12.peg.4378, 511145.12.peg.30, 511145.12.peg.31, 511145.12.peg.2880, 511145.12.peg.979, 511145.12.peg.1104, 511145.12.peg.1333, 511145.12.peg.3762, 511145.12.peg.2143, 511145.12.peg.1129, 511145.12.peg.1182, 511145.12.peg.1318, 511145.12.peg.2271, 511145.12.peg.2694, 511145.12.peg.59, 511145.12.peg.2413, 511145.12.peg.3261